Reactions with no subsystem in Yarrowia lipolytica CLIB122
Subsystem of Genome-scale model of Yarrowia lipolytica (Halion1/dFBA-Y.lipo), a genome-scale metabolic model of Yarrowia lipolytica CLIB122. It holds 75 reactions and 37 genes.

1. NAD diphosphatase (764)
   NAD_C21H27N7O14P2 + H2O_H2O => 2 H+_p+1 + AMP_C10H14N5O7P + NMN_C11H15N2O8P  (peroxisome)
   Genes: YALI0F08283g

2. fatty-acid--CoA ligase (octadecadienoate), peroxisome (yli0012), EC 6.2.1.3
   coenzyme A_C21H36N7O16P3S + ATP_C10H16N5O13P3 + linoleate_C18H32O2 <=> AMP_C10H14N5O7P + diphosphate_H4O7P2 + linoleoyl-CoA_C39H66N7O17P3S  (peroxisome)
   Genes: YALI0E16016g

3. nucleoside diphosphatase (791)
   H2O_H2O + UDP_C9H14N2O12P2 => H+_p+1 + phosphate_H3O4P + UMP_C9H13N2O9P  (Golgi)
   Genes: YALI0C17941g

4. nucleoside-diphosphatase (GDP), Golgi (810)
   GDP_C10H15N5O11P2 + H2O_H2O => H+_p+1 + phosphate_H3O4P + GMP_C10H14N5O8P  (Golgi)
   Genes: YALI0C17941g

5. ribonucleotide reductase (977), EC 1.17.4.1
   TRX1_C6H9NO2S2R2 + CDP_C9H15N3O11P2 => H2O_H2O + TRX1-disulphide + dCDP_C9H15N3O10P2  (nucleus)
   Genes: YALI0D03333g or YALI0F31735g or YALI0B03630g

6. NAD synthase (769)
   ATP_C10H16N5O13P3 + H2O_H2O + deamido-NAD(+)_C21H26N6O15P2 + L-glutamine_C5H10N2O3 <=> AMP_C10H14N5O7P + diphosphate_H4O7P2 + H+_p+1 + NAD_C21H27N7O14P2 + L-glutamate_C5H9NO4  (nucleus)
   Genes: YALI0A20108g

7. nicotinamide-nucleotide adenylyltransferase (784)
   ATP_C10H16N5O13P3 + H+_p+1 + NMN_C11H15N2O8P => diphosphate_H4O7P2 + NAD_C21H27N7O14P2  (nucleus)
   Genes: YALI0E25652g

8. ribonucleotide reductase (979), EC 1.17.4.1
   TRX1_C6H9NO2S2R2 + GDP_C10H15N5O11P2 => H2O_H2O + TRX1-disulphide + dGDP_C10H15N5O10P2  (nucleus)
   Genes: YALI0D03333g or YALI0F31735g or YALI0B03630g

9. thiamin diphosphatase (1032)
   2 H2O_H2O + TDP => 2 phosphate_H3O4P + H+_p+1 + thiamine  (extracellular)
   Genes: YALI0C06930g

10. UDP-glucose:ergosterol glucosyltransferase (1068)
   UDP-D-glucose_C15H22N2O17P2 + ergosterol_C28H44O => H+_p+1 + UDP_C9H14N2O12P2 + ergosterol 3-beta-D-glucoside_C34H54O6  (cytoplasm)
   Genes: YALI0D18403g

11. 4-amino-5-hydroxymethyl-2-methylpyrimidine synthetase (1603)
   2 H+_p+1 + 5'-phosphoribosyl-5-aminoimidazole_C8H13N3O7P => phosphate_H3O4P + 4-amino-5-hydroxymethyl-2-methylpyrimidine_C6H9N3O + glycolaldehyde_C2H4O2  (cytoplasm)

12. pyrimidine-nucleoside phosphorylase (uracil) (2031)
   phosphate_H3O4P + uridine_C9H12N2O6 <=> uracil_C4H4N2O2 + alpha-D-ribose 1-phosphate_C5H11O8P  (cytoplasm)

13. yUMP synthetase (1095)
   uracil_C4H4N2O2 + ribose-5-phosphate_C5H11O8P <=> H2O_H2O + pseudouridine 5'-phosphate_C9H13N2O9P  (cytoplasm)
   Genes: YALI0F18216g or YALI0D25234g or YALI0C12749g

14. polyamine oxidase (929)
   H2O_H2O + oxygen_O2 + N(1)-acetylspermidine => 3-aminopropanal_C3H7NO + hydrogen peroxide_H2O2 + N-acetylputrescine_C6H14N2O  (cytoplasm)
   Genes: YALI0B23430g

15. poylamine oxidase (936)
   H2O_H2O + oxygen_O2 + N(1)-acetylspermine => 3-aminopropanal_C3H7NO + hydrogen peroxide_H2O2 + N(1)-acetylspermidine  (cytoplasm)
   Genes: YALI0B23430g

16. poylamine oxidase (937)
   H2O_H2O + oxygen_O2 + spermine_C10H26N4 => 3-aminopropanal_C3H7NO + hydrogen peroxide_H2O2 + spermidine_C7H19N3  (cytoplasm)
   Genes: YALI0B23430g

17. spermidine acetyltransferase (2050)
   acetyl-CoA_C23H38N7O17P3S + spermidine_C7H19N3 => H+_p+1 + coenzyme A_C21H36N7O16P3S + N(1)-acetylspermidine  (cytoplasm)

18. ATP deamination (1722)
   H+_p+1 + H2O_H2O + ATP_C10H16N5O13P3 => ammonium_H3N + ITP_C10H15N4O14P3  (cytoplasm)

19. L-asparaginase (679)
   H2O_H2O + L-asparagine_C4H8N2O3 <=> ammonium_H3N + L-aspartate_C4H7NO4  (cytoplasm)

20. dATP deamination (1723)
   H+_p+1 + H2O_H2O + dATP_C10H16N5O12P3 => ammonium_H3N + dITP  (cytoplasm)

21. ADP deamination (1724)
   H+_p+1 + H2O_H2O + ADP_C10H15N5O10P2 => ammonium_H3N + IDP_C10H14N4O11P2  (cytoplasm)

22. dADP deamination (1725)
   H+_p+1 + H2O_H2O + dADP_C10H15N5O9P2 => ammonium_H3N + dIDP  (cytoplasm)

23. L-2-amino-3-oxobutanoate decarboxylation (spontaneous) (1872)
   H+_p+1 + L-2-amino-3-oxobutanoate_C4H7NO3 => carbon dioxide_CO2 + aminoacetone  (cytoplasm)

24. thiazole phosphate synthesis (ribose 5-phosphate) (2070)
   H+_p+1 + L-glycine_C2H5NO2 + L-cysteine_C3H7NO2S + O-acetyl-L-homoserine_C6H11NO4 + ribose-5-phosphate_C5H11O8P => pyruvate_C3H4O3 + 3 H2O_H2O + ammonium_H3N + carbon dioxide_CO2 + gamma-aminobutyrate_C4H9NO2 + acetate_C2H4O2 + 4-methyl-5-(2-phosphonooxyethyl)thiazole  (cytoplasm)

25. reduced glutathione via ABC system (964)
   H2O_H2O [cytoplasm] + ATP_C10H16N5O13P3 [cytoplasm] + glutathione_C10H17N3O6S [cytoplasm] => H+_p+1 [cytoplasm] + phosphate_H3O4P [cytoplasm] + ADP_C10H15N5O10P2 [cytoplasm] + glutathione_C10H17N3O6S [vacuole]
   Genes: YALI0E25069g or YALI0F12089g Closed in the default model.

26. thiazole phosphate synthesis (xylulose 5-phosphate) (2071)
   H+_p+1 + L-glycine_C2H5NO2 + L-cysteine_C3H7NO2S + O-acetyl-L-homoserine_C6H11NO4 + D-xylulose 5-phosphate_C5H11O8P => pyruvate_C3H4O3 + 3 H2O_H2O + ammonium_H3N + carbon dioxide_CO2 + gamma-aminobutyrate_C4H9NO2 + acetate_C2H4O2 + 4-methyl-5-(2-phosphonooxyethyl)thiazole  (cytoplasm)

27. taurcholate via ABC system (1028)
   H2O_H2O [cytoplasm] + ATP_C10H16N5O13P3 [cytoplasm] + taurocholic acid_C26H44NO7S [cytoplasm] => H+_p+1 [cytoplasm] + phosphate_H3O4P [cytoplasm] + ADP_C10H15N5O10P2 [cytoplasm] + taurocholic acid_C26H44NO7S [vacuole]
   Genes: YALI0E14234g Closed in the default model.

28. alcohol dehydrogenase, (acetaldehyde to ethanol) (2115)
   H+_p+1 + NADH_C21H29N7O14P2 + acetaldehyde_C2H4O => NAD_C21H27N7O14P2 + ethanol_C2H6O  (cytoplasm)
   Genes: YALI0A15147g or YALI0A16379g or YALI0D25630g or YALI0E07766g or YALI0E17787g

29. 5'-nucleotidase (dUMP) (1618)
   H2O_H2O + dUMP_C9H13N2O8P => phosphate_H3O4P + 2'-deoxyuridine  (cytoplasm)

30. deoxyuridine kinase (ATP:deoxyuridine) (1734)
   ATP_C10H16N5O13P3 + 2'-deoxyuridine => H+_p+1 + ADP_C10H15N5O10P2 + dUMP_C9H13N2O8P  (cytoplasm)

31. 5-formyltetrahydrofolate:10-formyltetrahydrofolate isomerase (1624)
   H2O_H2O + ATP_C10H16N5O13P3 + 5-formyltetrahydrofolic acid_C20H21N7O7 => H+_p+1 + phosphate_H3O4P + ADP_C10H15N5O10P2 + 10-formyl-THF_C20H21N7O7  (cytoplasm)

32. CMP nucleosidase (1690)
   H2O_H2O + CMP_C9H14N3O8P => cytosine_C4H5N3O + ribose-5-phosphate_C5H11O8P  (cytoplasm)

33. dihydroneopterin triphosphate pyrophosphatase (1744)
   H2O_H2O + 7,8-dihydroneopterin 3'-triphosphate_C9H16N5O13P3 => H+_p+1 + diphosphate_H4O7P2 + 7,8-dihydroneopterin 3'-phosphate_C9H14N5O7P  (cytoplasm)

34. nucleoside-diphosphatase (dGDP) (1974)
   H2O_H2O + dGDP_C10H15N5O10P2 => H+_p+1 + phosphate_H3O4P + dGMP_C10H14N5O7P  (cytoplasm)

35. yeast 8 biomass pseudoreaction (4041)
   1.1348 (1-6)-beta-D-glucan [cell envelope] + 59.276 H2O_H2O [cytoplasm] + 0.046 AMP_C10H14N5O7P [cytoplasm] + 0.0036 dAMP_C10H14N5O6P [cytoplasm] + 0.046 GMP_C10H14N5O8P [cytoplasm] + 0.0447 CMP_C9H14N3O8P [cytoplasm] + 59.276 ATP_C10H16N5O13P3 [cytoplasm] + 0.0599 UMP_C9H13N2O9P [cytoplasm] + 0.4588 Ala-tRNA(Ala)_C13H22NO11PR2(C5H8O6PR)n [cytoplasm] + 0.0234 trehalose_C12H22O11 [cytoplasm] + 0.1607 Arg-tRNA(Arg)_C21H33N9O11PR(C5H8O6PR)n [cytoplasm] + 0.1017 Asn-tRNA(Asn)_C14H23N2O12PR2(C5H8O6PR)n [cytoplasm] + 0.2975 Asp-tRNA(Asp)_C14H22NO13PR2(C5H8O6PR)n [cytoplasm] + 1e-06 chitin_H2O(C8H13NO5)n [cytoplasm] + 0.0066 Cys-tRNA(Cys)_C18H26N6O11PSR(C5H8O6PR)n [cytoplasm] + 0.0024 dCMP_C9H14N3O7P [cytoplasm] + 0.0024 dGMP_C10H14N5O7P [cytoplasm] + 0.0036 dTMP_C10H15N2O8P [cytoplasm] + 0.5185 glycogen [cytoplasm] + 0.1054 Gln-tRNA(Gln)_C20H29N7O12PR(C5H8O6PR)n [cytoplasm] + 0.3018 Glu-tRNA(Glu)_C20H28N6O13PR(C5H8O6PR)n [cytoplasm] + 0.2904 Gly-tRNA(Gly)_C12H20NO11PR2(C5H8O6PR)n [cytoplasm] + 0.0663 His-tRNA(His)_C16H24N3O11PR2(C5H8O6PR)n [cytoplasm] + 0.1927 Ile-tRNA(Ile)_C21H32N6O11PR(C5H8O6PR)n [cytoplasm] + 0.2964 Leu-tRNA(Leu)_C21H32N6O11PR(C5H8O6PR)n [cytoplasm] + 0.2862 Lys-tRNA(Lys) [cytoplasm] + 0.0507 Met-tRNA(Met)_C20H30N6O11PSR(C5H8O6PR)n [cytoplasm] + 0.1339 Phe-tRNA(Phe)_C19H26NO11PR2(C5H8O6PR)n [cytoplasm] + 0.1647 Pro-tRNA(Pro)_RC5H8NO [cytoplasm] + 0.00099 riboflavin_C17H20N4O6 [cytoplasm] + 0.1854 Ser-tRNA(Ser)_C13H22NO12PR2(C5H8O6PR)n [cytoplasm] + 0.02 sulphate_H2O4S [cytoplasm] + 0.1914 Thr-tRNA(Thr)_C14H24NO12PR2(C5H8O6PR)n [cytoplasm] + 0.0284 Trp-tRNA(Trp)_C26H31N7O11PR(C5H8O6PR)n [cytoplasm] + 0.102 Tyr-tRNA(Tyr)_RC9H10NO2 [cytoplasm] + 0.2646 Val-tRNA(Val)_C20H30N6O11PR(C5H8O6PR)n [cytoplasm] + 1.1348 (1-3)-beta-D-glucan [cytoplasm] + 0.8079 mannan [cytoplasm] + lipid [cytoplasm] + 1e-06 heme a_C49H56FeN4O6 [cytoplasm] => 59.305 H+_p+1 [cytoplasm] + 58.7 phosphate_H3O4P [cytoplasm] + 59.276 ADP_C10H15N5O10P2 [cytoplasm] + 0.4588 tRNA(Ala) [cytoplasm] + 0.1607 tRNA(Arg) [cytoplasm] + 0.1017 tRNA(Asn) [cytoplasm] + 0.2975 tRNA(Asp) [cytoplasm] + 0.0066 tRNA(Cys) [cytoplasm] + 0.1054 tRNA(Gln) [cytoplasm] + 0.3018 tRNA(Glu) [cytoplasm] + 0.2904 tRNA(Gly) [cytoplasm] + 0.0663 tRNA(His) [cytoplasm] + 0.1927 tRNA(Ile) [cytoplasm] + 0.2964 tRNA(Leu) [cytoplasm] + 0.2862 tRNA(Lys) [cytoplasm] + 0.0507 tRNA(Met) [cytoplasm] + 0.1339 tRNA(Phe) [cytoplasm] + 0.1647 tRNA(Pro) [cytoplasm] + 0.1854 tRNA(Ser) [cytoplasm] + 0.1914 tRNA(Thr) [cytoplasm] + 0.0284 tRNA(Trp) [cytoplasm] + 0.102 tRNA(Tyr) [cytoplasm] + 0.2646 tRNA(Val) [cytoplasm] + biomass [cytoplasm] Closed in the default model.

36. nucleoside-triphosphatase (dGTP) (1975)
   H2O_H2O + dGTP_C10H16N5O13P3 => H+_p+1 + phosphate_H3O4P + dGDP_C10H15N5O10P2  (cytoplasm)

37. pyridoxamine phosphatase (2027)
   H2O_H2O + pyridoxamine 5'-phosphate_C8H13N2O5P => phosphate_H3O4P + pyridoxamine_C8H12N2O2  (cytoplasm)

38. pyridoxamine kinase (2026)
   ATP_C10H16N5O13P3 + pyridoxamine_C8H12N2O2 => H+_p+1 + ADP_C10H15N5O10P2 + pyridoxamine 5'-phosphate_C8H13N2O5P  (cytoplasm)

39. pyrimidine phosphatase (2030)
   H2O_H2O + 5-amino-6-(5-phosphoribitylamino)uracil_C9H15N4O9P => phosphate_H3O4P + 5-amino-6-(D-ribitylamino)uracil_C9H16N4O6  (cytoplasm)

40. cis-aconitate(3-) to isocitrate (2305), EC 4.2.1.3
   H2O_H2O + cis-aconitate_C6H6O6 <=> isocitrate_C6H8O7  (cytoplasm)
   Genes: YALI0D09361g or YALI0E14949g

41. uridine hydrolase (4045)
   H2O_H2O + uridine_C9H12N2O6 => uracil_C4H4N2O2 + D-ribose_C5H10O5  (cytoplasm)
   Genes: YALI0F03597g

42. lysoPA phosphatase, cytoplasm (3240g)
   H2O_H2O + 1-acyl-sn-glycerol 3-phosphate => phosphate_H3O4P + 1-monoglyceride  (cytoplasm)
   Genes: YALI0F26785g

43. UMP kinase (1073)
   ATP_C10H16N5O13P3 + UMP_C9H13N2O9P => ADP_C10H15N5O10P2 + UDP_C9H14N2O12P2  (nucleus)
   Genes: YALI0F09339g

44. ribonucleotide reductase (975), EC 1.17.4.1
   ADP_C10H15N5O10P2 + TRX1_C6H9NO2S2R2 => H2O_H2O + dADP_C10H15N5O9P2 + TRX1-disulphide  (nucleus)
   Genes: YALI0D03333g or YALI0F31735g or YALI0B03630g

45. uridylate kinase (dUMP) (1080)
   ATP_C10H16N5O13P3 + dUMP_C9H13N2O8P => ADP_C10H15N5O10P2 + dUDP_C9H14N2O11P2  (nucleus)
   Genes: YALI0F09339g

46. 5-formethyltetrahydrofolate cyclo-ligase (1623)
   ATP_C10H16N5O13P3 + 5-formyltetrahydrofolic acid_C20H21N7O7 => phosphate_H3O4P + ADP_C10H15N5O10P2 + 5,10-methenyl-THF_C20H20N7O6  (mitochondrion)

47. cholestenol delta-isomerase, lumped reaction (1682)
   oxygen_O2 + S-adenosyl-L-methionine_C15H22N6O5S + zymosterol_C27H44O => H+_p+1 + 2 H2O_H2O + S-adenosyl-L-homocysteine_C14H20N6O5S + ergosta-5,7,22,24(28)-tetraen-3beta-ol_C28H42O  (cytoplasm) Closed in the default model.

48. chorismate pyruvate lyase (1685)
   chorismate_C10H10O6 => pyruvate_C3H4O3 + 4-hydroxybenzoate_C7H6O3  (cytoplasm)

49. diamine transaminase (1739)
   acetyl-CoA_C23H38N7O17P3S + spermine_C10H26N4 => H+_p+1 + coenzyme A_C21H36N7O16P3S + N(1)-acetylspermine  (cytoplasm)

50. fructose-1-phosphate kinase (1797)
   ATP_C10H16N5O13P3 + D-fructose 1-phosphate_C6H13O9P => H+_p+1 + ADP_C10H15N5O10P2 + D-fructose 1,6-bisphosphate_C6H14O12P2  (cytoplasm)

51. guanosine kinase (1821)
   ATP_C10H16N5O13P3 + guanosine_C10H13N5O5 => H+_p+1 + GMP_C10H14N5O8P + ADP_C10H15N5O10P2  (cytoplasm)

52. insosine kinase (1850)
   ATP_C10H16N5O13P3 + inosine_C10H12N4O5 => H+_p+1 + IMP_C10H13N4O8P + ADP_C10H15N5O10P2  (cytoplasm)

53. L-1-pyrroline-3-hydroxy-5-carboxylate spontaneous conversion to L-4-hydroxyglutamate semialdehyde (1871)
   H2O_H2O + H+_p+1 + 1-pyrroline-3-hydroxy-5-carboxylic acid_C5H6NO3 => L-4-hydroxyglutamic semialdehyde_C5H9NO4  (mitochondrion)

54. methylglyoxal synthase (1936)
   dihydroxyacetone phosphate_C3H5O6P => phosphate_H3O4P + methylglyoxal_C3H4O2  (cytoplasm)

55. panthetheine-phosphate adenylyltransferase (1997)
   H+_p+1 + ATP_C10H16N5O13P3 + pantetheine 4'-phosphate_C11H23N2O7PS => diphosphate_H4O7P2 + 3'-dephospho-CoA_C21H33N7O13P2S  (mitochondrion)

56. pyridoxal kinase (2025)
   ATP_C10H16N5O13P3 + pyridoxal_C8H9NO3 => H+_p+1 + ADP_C10H15N5O10P2 + pyridoxal 5'-phosphate_C8H10NO6P  (cytoplasm)

57. thiamine-phosphate kinase (2069)
   ATP_C10H16N5O13P3 + TMP => ADP_C10H15N5O10P2 + TDP  (cytoplasm)

58. thymidine kinase (ATP:thymidine) (2074)
   ATP_C10H16N5O13P3 + thymidine_C10H14N2O5 => H+_p+1 + ADP_C10H15N5O10P2 + dTMP_C10H15N2O8P  (cytoplasm)

59. spontaneous 2-amino-3-carboxymuconate-6-semialdehyde to quinolinate (2114)
   2-amino-3-carboxymuconate-6-semialdehyde => H2O_H2O + quinolinate_C7H5NO4  (cytoplasm)

60. sedoheptulose bisphosphatase (2126)
   sedoheptulose 1,7-bisphosphate_C7H16O13P2 => phosphate_H3O4P + sedoheptulose 7-phosphate_C7H15O10P  (cytoplasm)
   Genes: YALI0D09229g

61. succinyl-CoA:acetate CoA transferase (4039)
   succinyl-CoA_C25H40N7O19P3S + acetate_C2H4O2 <=> acetyl-CoA_C23H38N7O17P3S + succinate_C4H6O4  (mitochondrion)
   Genes: YALI0E30965g

62. DAG kinase (2512g)
   CTP_C9H16N3O14P3 + diglyceride => H+_p+1 + phosphatidate + CDP_C9H15N3O11P2  (endoplasmic reticulum membrane)
   Genes: YALI0F19052g Closed in the default model.

63. lysoPA phosphatase, vacuolar membrane (3244g)
   H2O_H2O + 1-acyl-sn-glycerol 3-phosphate => phosphate_H3O4P + 1-monoglyceride  (vacuolar membrane)
   Genes: YALI0B14531g

64. lysoPA phosphatase, Golgi membrane (3248g)
   H2O_H2O + 1-acyl-sn-glycerol 3-phosphate => phosphate_H3O4P + 1-monoglyceride  (Golgi membrane)
   Genes: YALI0B14531g

65. PC phospholipase A2, lipid particle (3316g)
   H2O_H2O + phosphatidylcholine_C10H18NO8PR2 => H+_p+1 + fatty acid + 1-acylglycerophosphocholine_C9H20NO7PR  (lipid particle)
   Genes: YALI0F10010g

66. lysoPE acyltransferase, lipid particle (3312g)
   fatty acid + 1-acylglycerophosphoethanolamine => coenzyme A_C21H36N7O16P3S + phosphatidylethanolamine_C7H12NO8PR2  (lipid particle)
   Genes: YALI0D16379g

67. PE phospholipase A2, lipid particle (3324g)
   H2O_H2O + phosphatidylethanolamine_C7H12NO8PR2 => H+_p+1 + fatty acid + 1-acylglycerophosphoethanolamine  (lipid particle)
   Genes: YALI0F10010g

68. fatty-acid--CoA ligase (octadecadienoate), lipid particle (yli0011)
   coenzyme A_C21H36N7O16P3S + ATP_C10H16N5O13P3 + linoleate_C18H32O2 <=> diphosphate_H4O7P2 + AMP_C10H14N5O7P + linoleoyl-CoA_C39H66N7O17P3S  (lipid particle)
   Genes: YALI0D17864g

69. PA kinase, vacuolar membrane (3340g)
   ATP_C10H16N5O13P3 + phosphatidate <=> ADP_C10H15N5O10P2 + 1,2-diacylglycerol 3-diphosphate  (vacuolar membrane)

70. 1-acyl-sn-gylcerol-3-phosphate acyltransferase (8u), EC 2.3.1.51
   acyl-CoA + 1-acyl-sn-glycerol 3-phosphate => coenzyme A_C21H36N7O16P3S + phosphatidate  (endoplasmic reticulum membrane)
   Genes: YALI0E18964g or YALI0F19514g Closed in the default model.

71. fatty-acid--CoA ligase (octadecadienoate), ER membrane (yli0010)
   coenzyme A_C21H36N7O16P3S + ATP_C10H16N5O13P3 + linoleate_C18H32O2 <=> diphosphate_H4O7P2 + AMP_C10H14N5O7P + linoleoyl-CoA_C39H66N7O17P3S  (endoplasmic reticulum membrane)
   Genes: YALI0D17864g

72. 1-acyl-sn-gylcerol-3-phosphate acyltransferase (9u), EC 2.3.1.51
   acyl-CoA + 1-acyl-sn-glycerol 3-phosphate => coenzyme A_C21H36N7O16P3S + phosphatidate  (lipid particle)
   Genes: YALI0E18964g or YALI0F10010g or YALI0D17534g

73. glycerol transport, mm - cy (extra)
   glycerol_C3H8O3 [mitochondrial membrane] <=> glycerol_C3H8O3 [cytoplasm]

74. DGPP phosphatase (3232g)
   H2O_H2O + 1,2-diacylglycerol 3-diphosphate => H+_p+1 + phosphate_H3O4P + phosphatidate  (Golgi membrane)
   Genes: YALI0B14531g

75. PA kinase, Golgi membrane (3332g)
   ATP_C10H16N5O13P3 + phosphatidate <=> ADP_C10H15N5O10P2 + 1,2-diacylglycerol 3-diphosphate  (Golgi membrane)